ceramide degradation by alpha-oxidation in Serinicoccus marinus
Subsystem of Serinicoccus-marinus (paromita98/RECONSTRUCTION-OF-GENOME-SCALE-METABOLIC-MODEL), a genome-scale metabolic model of Serinicoccus marinus. It holds 56 reactions and 12 genes.

- H2O + NADP + 2,5-Dioxopentanoate <-> 2 H+ + 2-Oxoglutarate + NADPH in the cytosol. 2,5-dioxopentanoate:NADP+ 5-oxidoreductase (EC 1.2.1.26), encoded by NZ_CP043808_1_1073696_1075090 or NZ_CP043808_1_1169361_1170830 or NZ_CP043808_1_118565_117198 or NZ_CP043808_1_1233613_1234986 or NZ_CP043808_1_1243230_1244666.
- H2O + NAD + Acetaldehyde -> 2 H+ + NADH + Acetate in the cytosol. Acetaldehyde:NAD+ oxidoreductase (EC 1.2.1.5), encoded by NZ_CP043808_1_1169361_1170830 or NZ_CP043808_1_118565_117186 or NZ_CP043808_1_1243230_1244666.
- 2 H+ + NADH + beta-Alanine <-> H2O + NAD + 3-Aminopropanal in the cytosol. 3-aminopropanal:NAD+ oxidoreductase (EC 1.2.1.5), encoded by NZ_CP043808_1_1169361_1170830 or NZ_CP043808_1_118565_117186 or NZ_CP043808_1_1243230_1244666.
- ATP + CoA + Butyrate -> PPi + H+ + AMP + Butyryl-CoA in the cytosol. Butanoate:CoA ligase (AMP-forming) (EC 6.2.1.3), encoded by NZ_CP043808_1_2898746_2900320.
- ATP + CoA + Palmitate -> PPi + H+ + AMP + Palmitoyl-CoA in the cytosol. Palmitate:CoA ligase (AMP-forming) (EC 6.2.1.3), encoded by NZ_CP043808_1_2898746_2900320.
- H2O + NAD + D-Glyceraldehyde -> 2 H+ + NADH + Glycerate in the cytosol. D-Glyceraldehyde:NAD+ oxidoreductase (EC 1.2.1.3, 1.1.1.70), encoded by NZ_CP043808_1_1169361_1170830 or NZ_CP043808_1_118565_117198 or NZ_CP043808_1_1243230_1244666.
- H2O + NADP + 4-Aminobutanal -> 2 H+ + NADPH + GABA in the cytosol. 4-Aminobutyraldehyde:NAD+ oxidoreductase (EC 1.2.1.3, 1.1.1.70), encoded by NZ_CP043808_1_1169361_1170830 or NZ_CP043808_1_118565_117198 or NZ_CP043808_1_1243230_1244666.
- H2O + NAD + 4-Aminobutanal -> 2 H+ + NADH + GABA in the cytosol. 4-aminobutanal:NAD+ 1-oxidoreductase (EC 1.2.1.3, 1.1.1.70), encoded by NZ_CP043808_1_1169361_1170830 or NZ_CP043808_1_118565_117198 or NZ_CP043808_1_1243230_1244666.
- H2O + NAD + Indoleacetaldehyde <-> 2 H+ + NADH + Indoleacetate in the cytosol. Indole-3-acetaldehyde:NAD+ oxidoreductase (EC 1.2.1.3, 1.1.1.70), encoded by NZ_CP043808_1_1169361_1170830 or NZ_CP043808_1_118565_117198 or NZ_CP043808_1_1243230_1244666.
- H2O + NAD + 2-Propyn-1-al <-> 2 H+ + NADH + Propynoate in the cytosol. 2-Propyn-1-al:NAD+ oxidoreductase (EC 1.2.1.3, 1.1.1.70), encoded by NZ_CP043808_1_1169361_1170830 or NZ_CP043808_1_118565_117198 or NZ_CP043808_1_1243230_1244666.
- 2 H2O + NAD + Glucurone -> 3 H+ + NADH + D-Glucarate in the cytosol. D-Glucuronolactone:NAD+ oxidoreductase (EC 1.2.1.3, 1.1.1.70), encoded by NZ_CP043808_1_1169361_1170830 or NZ_CP043808_1_118565_117198 or NZ_CP043808_1_1243230_1244666.
- H2O + NAD + 4-Trimethylammoniobutanal <-> 2 H+ + NADH + gamma-butyrobetaine in the cytosol. 4-Trimethylammoniobutanal:NAD+ 1-oxidoreductase (EC 1.2.1.47), encoded by NZ_CP043808_1_1169352_1170788 or NZ_CP043808_1_118565_117186 or NZ_CP043808_1_1233613_1234986 or NZ_CP043808_1_1243239_1244684.
- H2O + NAD + Protocatechuatealdehyde <-> 2 H+ + NADH + Homoprotocatechuate in the cytosol. 3,4-Dihydroxyphenylacetaldehyde:NAD+ oxidoreductase (EC 1.2.1.5), encoded by NZ_CP043808_1_1169361_1170830 or NZ_CP043808_1_118433_117195 or NZ_CP043808_1_1233808_1234938 or NZ_CP043808_1_1243218_1244645.
- H2O + NAD + 3-Oxo-2-methylpropanoate <-> 2 H+ + NADH + Methylmalonate in the cytosol. (S)-Methylmalonate semialdehyde:NAD+ oxidoreductase (EC 1.2.1.3, 1.1.1.70), encoded by NZ_CP043808_1_1169361_1170830 or NZ_CP043808_1_118565_117198 or NZ_CP043808_1_1243230_1244666.
- H2O + NAD + Imidazole acetaldehyde <-> 2 H+ + NADH + 4-Imidazoleacetate in the cytosol. Imidazole acetaldehyde:NAD+ oxidoreductase (EC 1.2.1.3, 1.1.1.70), encoded by NZ_CP043808_1_1169361_1170830 or NZ_CP043808_1_118565_117198 or NZ_CP043808_1_1243230_1244666.
- H2O + NAD + 3alpha,7alpha-Dihydroxy-5beta-cholestan-26-al <-> 2 H+ + NADH + 3alpha,7alpha-Dihydroxy-5beta-cholestanate in the cytosol. 3alpha,7alpha-Dihydroxy-5beta-cholestan-26-al:NAD+ oxidoreductase (EC 1.2.1.3, 1.1.1.70), encoded by NZ_CP043808_1_1169361_1170830 or NZ_CP043808_1_118565_117198 or NZ_CP043808_1_1243230_1244666.
- H2O + NAD + 3,4-Dihydroxymandelaldehyde <-> 2 H+ + NADH + Dihydroxymandelic acid in the cytosol. 3,4-Dihydroxymandelaldehyde:NAD+ oxidoreductase (EC 1.2.1.5), encoded by NZ_CP043808_1_1169361_1170830 or NZ_CP043808_1_118565_117186 or NZ_CP043808_1_1243230_1244666.
- H2O + NAD + 3-Methoxy-4-hydroxyphenylglycolaldehyde <-> 2 H+ + NADH + Vanillylmandelic acid in the cytosol. 3-Methoxy-4-hydroxyphenylglycolaldehyde:NAD+ oxidoreductase (EC 1.2.1.5), encoded by NZ_CP043808_1_1169361_1170830 or NZ_CP043808_1_118565_117186 or NZ_CP043808_1_1243230_1244666.
- H2O + NAD + 5-Hydroxyindoleacetaldehyde <-> 2 H+ + NADH + 5-Hydroxyindoleacetate in the cytosol. 5-Hydroxyindoleacetaldehyde:NAD+ oxidoreductase (EC 1.2.1.3, 1.1.1.70), encoded by NZ_CP043808_1_1169361_1170830 or NZ_CP043808_1_118565_117198 or NZ_CP043808_1_1243230_1244666.
- H2O + NAD + N4-Acetylaminobutanal <-> 2 H+ + NADH + 4-Acetamidobutanoate in the cytosol. N4-Acetylaminobutanal:NAD+ oxidoreductase (EC 1.2.1.3, 1.1.1.70), encoded by NZ_CP043808_1_1169361_1170830 or NZ_CP043808_1_118565_117198 or NZ_CP043808_1_1243230_1244666.
- H2O + NAD + 2-Chloroethanal <-> 2 H+ + NADH + Chloroacetic acid in the cytosol. Chloroacetaldehyde:NAD+ oxidoreductase (EC 1.2.1.3, 1.1.1.70), encoded by NZ_CP043808_1_1169361_1170830 or NZ_CP043808_1_118565_117198 or NZ_CP043808_1_1243230_1244666.
- H2O + NAD + Perillaldehyde <-> 2 H+ + NADH + Perillic acid in the cytosol. Aldehyde:NAD+ oxidoreductase (EC 1.2.1.3, 1.1.1.70), encoded by NZ_CP043808_1_1169361_1170830 or NZ_CP043808_1_118565_117198 or NZ_CP043808_1_1243230_1244666.
- ATP + CoA + fa1 -> PPi + AMP + fa1coa in the cytosol. FACOAL140(ISO) (EC 6.2.1.3), encoded by NZ_CP043808_1_2898746_2900320.
- ATP + CoA + fa4 -> PPi + AMP + fa4coa in the cytosol. FACOAL150(anteiso) (EC 6.2.1.3), encoded by NZ_CP043808_1_2898746_2900320.
- ATP + CoA + fa3 -> PPi + AMP + fa3coa in the cytosol. FACOAL150(ISO) (EC 6.2.1.3), encoded by NZ_CP043808_1_2898746_2900320.
- ATP + CoA + fa6 -> PPi + AMP + fa6coa in the cytosol. FACOAL160(ISO) (EC 6.2.1.3), encoded by NZ_CP043808_1_2898746_2900320.
- ATP + CoA + fa12 -> PPi + AMP + fa12coa in the cytosol. FACOAL170(anteiso) (EC 6.2.1.3), encoded by NZ_CP043808_1_2898746_2900320.
- ATP + CoA + fa11 -> PPi + AMP + fa11coa in the cytosol. FACOAL170(ISO) (EC 6.2.1.3), encoded by NZ_CP043808_1_2898746_2900320.
- ATP + CoA + Myristic acid -> PPi + H+ + AMP + Myristoyl-CoA in the cytosol. acyl-coenzyme A ligase (EC 6.2.1.3), encoded by NZ_CP043808_1_2898746_2900320.
- ATP [cytosol] + CoA [cytosol] + H+ [extracellular space] + Decanoate [extracellular space] -> PPi [cytosol] + 2 H+ [cytosol] + AMP [cytosol] + Decanoyl-CoA [cytosol]. fatty-acid-CoA ligase (decanoate transport via vectoral Co-A coupling) (EC 6.2.1.3), encoded by NZ_CP043808_1_2898746_2900320.
- ATP [cytosol] + CoA [cytosol] + H+ [extracellular space] + ddca [extracellular space] -> PPi [cytosol] + 2 H+ [cytosol] + AMP [cytosol] + Lauroyl-CoA [cytosol]. fatty-acid-CoA ligase (dodecanoate transport via vectoral Co-A coupling) (EC 6.2.1.3), encoded by NZ_CP043808_1_2898746_2900320.
- ATP [cytosol] + CoA [cytosol] + H+ [extracellular space] + Myristic acid [extracellular space] -> PPi [cytosol] + 2 H+ [cytosol] + AMP [cytosol] + Myristoyl-CoA [cytosol]. fatty-acid-CoA ligase (tetradecanoate transport via vectoral Co-A coupling) (EC 6.2.1.3), encoded by NZ_CP043808_1_2898746_2900320.
- ATP [cytosol] + CoA [cytosol] + H+ [extracellular space] + tetradecenoate [extracellular space] -> PPi [cytosol] + H+ [cytosol] + AMP [cytosol] + Tetradecenoyl-CoA [cytosol]. fatty-acid-CoA ligase (tetradecenoate transport via vectoral Co-A coupling) (EC 6.2.1.3), encoded by NZ_CP043808_1_2898746_2900320.
- ATP [cytosol] + CoA [cytosol] + H+ [extracellular space] + Palmitate [extracellular space] -> PPi [cytosol] + 2 H+ [cytosol] + AMP [cytosol] + Palmitoyl-CoA [cytosol]. fatty-acid-CoA ligase (hexadecanoate transport via vectoral Co-A coupling) (EC 6.2.1.3), encoded by NZ_CP043808_1_2898746_2900320.
- ATP [cytosol] + CoA [cytosol] + H+ [extracellular space] + hexadecenoate [extracellular space] -> PPi [cytosol] + H+ [cytosol] + AMP [cytosol] + Hexadecenoyl-CoA [cytosol]. fatty-acid-CoA ligase (hexadecenoate transport via vectoral Co-A coupling) (EC 6.2.1.3), encoded by NZ_CP043808_1_2898746_2900320.
- ATP [cytosol] + CoA [cytosol] + H+ [extracellular space] + ocdca [extracellular space] -> PPi [cytosol] + 2 H+ [cytosol] + AMP [cytosol] + strcoa [cytosol]. fatty-acid-CoA ligase (octadecanoate transport via vectoral Co-A coupling) (EC 6.2.1.3), encoded by NZ_CP043808_1_2898746_2900320.
- ATP [cytosol] + CoA [cytosol] + H+ [extracellular space] + octadecenoate [extracellular space] -> PPi [cytosol] + H+ [cytosol] + AMP [cytosol] + Octadecenoyl-CoA [cytosol]. fatty-acid-CoA ligase (octadecenoate transport via vectoral Co-A coupling) (EC 6.2.1.3), encoded by NZ_CP043808_1_2898746_2900320.
- ATP [cytosol] + CoA [cytosol] + H+ [extracellular space] + Hexanoate [extracellular space] -> PPi [cytosol] + 2 H+ [cytosol] + AMP [cytosol] + Hexanoyl-CoA [cytosol]. fatty-acid-CoA ligase (hexanoate transport via vectoral Co-A coupling) (EC 6.2.1.3), encoded by NZ_CP043808_1_2898746_2900320.
- ATP [cytosol] + CoA [cytosol] + H+ [extracellular space] + octanoate [extracellular space] -> PPi [cytosol] + 2 H+ [cytosol] + AMP [cytosol] + Octanoyl-CoA [cytosol]. fatty-acid-CoA ligase (octanoate transport via vectoral Co-A coupling) (EC 6.2.1.3), encoded by NZ_CP043808_1_2898746_2900320.
- ATP + CoA + octadecynoate -> PPi + AMP + Octadecynoyl-CoA in the cytosol. fatty-acid--CoA ligase (octadecynoate) (EC 6.2.1.3), encoded by NZ_CP043808_1_2898746_2900320.
- ATP + CoA + ocdca -> PPi + H+ + AMP + strcoa in the cytosol. acyl-coenzyme A ligase (EC 6.2.1.3), encoded by NZ_CP043808_1_2898746_2900320.
- ATP + CoA + ddca -> PPi + H+ + AMP + Lauroyl-CoA in the cytosol. acyl-coenzyme A ligase (EC 6.2.1.3), encoded by NZ_CP043808_1_2898746_2900320.
- ATP + CoA + Decanoate -> PPi + H+ + AMP + Decanoyl-CoA in the cytosol. fatty-acid--CoA ligase (decanoate), peroxisomal (EC 6.2.1.3), encoded by NZ_CP043808_1_2898746_2900320.
- H2O + NAD + octanal <-> 2 H+ + NADH + octanoate in the cytosol. 1-octanal dehydrogenase (NAD+) (EC 1.2.1.3, 1.1.1.70), encoded by NZ_CP043808_1_1169361_1170830 or NZ_CP043808_1_118565_117198 or NZ_CP043808_1_1243230_1244666.
- ATP + CoA + octanoate -> PPi + H+ + AMP + Octanoyl-CoA in the cytosol. octanoyl-CoA ligase (EC 6.2.1.3), encoded by NZ_CP043808_1_2898746_2900320.
- H2O + NAD + 1-Octanal <-> 2 H+ + NADH + octanoate in the cytosol. fatty aldehyde dehydrogenase (EC 1.2.1.3, 1.1.1.70), encoded by NZ_CP043808_1_1169361_1170830 or NZ_CP043808_1_118565_117198 or NZ_CP043808_1_1243230_1244666.
- ATP + CoA + Fatty acid (Iso-C16:1) <-> PPi + H+ + AMP + Iso-C16:1 CoA in the cytosol. fatty-acid--CoA ligase (Iso-C16:1) (EC 6.2.1.3), encoded by NZ_CP043808_1_2898746_2900320.
- ATP + CoA + Fatty acid (Anteiso-C17:1) <-> PPi + H+ + AMP + Anteiso-C17:1 CoA in the cytosol. fatty-acid--CoA ligase (anteiso-C17:1) (EC 6.2.1.3), encoded by NZ_CP043808_1_2898746_2900320.
- ATP + CoA + Fatty acid (Iso-C17:1) <-> PPi + H+ + AMP + Iso-C17:1 CoA in the cytosol. fatty-acid--CoA ligase (Iso-C17:1) (EC 6.2.1.3), encoded by NZ_CP043808_1_2898746_2900320.
- ATP + CoA + fa1 -> PPi + AMP + Iso-C14:0 CoA in the cytosol. fatty-acid--CoA ligase (Iso-C14:0) (EC 6.2.1.3), encoded by NZ_CP043808_1_2898746_2900320.
- ATP + CoA + fa4 -> PPi + AMP + Anteiso-C15:0 CoA in the cytosol. fatty-acid--CoA ligase (anteiso-C15:0) (EC 6.2.1.3), encoded by NZ_CP043808_1_2898746_2900320.
- ATP + CoA + fa3 -> PPi + AMP + Iso-C15:0 CoA in the cytosol. fatty-acid--CoA ligase (Iso-C15:0) (EC 6.2.1.3), encoded by NZ_CP043808_1_2898746_2900320.
- ATP + CoA + fa6 -> PPi + AMP + Iso-C16:0 CoA in the cytosol. fatty-acid--CoA ligase (Iso-C16:0) (EC 6.2.1.3), encoded by NZ_CP043808_1_2898746_2900320.
- ATP + CoA + fa11 -> PPi + AMP + Iso-C17:0 CoA in the cytosol. fatty-acid--CoA ligase (Iso-C17:0) (EC 6.2.1.3), encoded by NZ_CP043808_1_2898746_2900320.
- ATP + CoA + Oleate -> PPi + H+ + AMP + cis-octadec-9-enoyl-coa in the cytosol. acyl coa transferase (c18:1(c9)) (EC 6.2.1.3), encoded by NZ_CP043808_1_2898746_2900320.
- H2O + NAD + 3-Butyn-1-al <-> 2 H+ + NADH + 3-Butynoate in the cytosol. 3-Butyn-1-al:NAD+ oxidoreductase (EC 1.2.1.3, 1.1.1.70), encoded by NZ_CP043808_1_1169361_1170830 or NZ_CP043808_1_118565_117198 or NZ_CP043808_1_1243230_1244666.